One subsystem of AGORA2 Escherichia coli 2756500, a genome-scale metabolic model of Escherichia coli 2756500, version 2.01: 38 reactions and 67 genes.

- Water + Salicin 6-phosphate -> 2-(Hydroxymethyl)phenol + D-Glucose 6-phosphate in the cytosol. 6-phospho-beta-glucosidase (EC 3.2.1.86), encoded by WP_001344773.1 or WP_000078722.1 or WP_000110316.1 or EC2756500_RS17405 or WP_000012618.1 or EC2756500_RS09515 or EC2756500_RS22765. MetaNetX MNXR68225.
- D-Glucose 6-phosphate <-> beta-D-glucose 6-phosphate in the cytosol. alpha-D-Glucose 6-phosphate ketol-isomerase (EC 5.3.1.9), encoded by WP_004005352.1 or EC2756500_RS24315. MetaNetX MNXR69084.
- beta-D-glucose 6-phosphate <-> D-Fructose 6-phosphate in the cytosol. beta-D-Glucose 6-phosphate ketol-isomerase (EC 5.3.1.9), encoded by WP_004005352.1 or EC2756500_RS24315. MetaNetX MNXR82946.
- ATP + D-Fructose 6-phosphate -> ADP + D-Fructose 1,6-bisphosphate + proton in the cytosol. Phosphofructokinase (EC 2.7.1.11), encoded by 1116012.3.2045_23.peg or 1116012.3.4649_22.peg. MetaNetX MNXR102507.
- D-Fructose 1,6-bisphosphate <-> Dihydroxyacetone phosphate + Glyceraldehyde 3-phosphate in the cytosol. Fructose-Bisphosphate Aldolase (EC 4.1.2.13), encoded by 1116012.3.2469_4.peg or 1116012.3.3429_5.peg or 1116012.3.4191_5.peg. Rhea 14732; KEGG R01068; MetaNetX MNXR99459.
- Dihydroxyacetone phosphate <-> Glyceraldehyde 3-phosphate in the cytosol. Triose-Phosphate Isomerase (EC 5.3.1.1), encoded by 1116012.3.4652_45.peg. KEGG R01015; MetaNetX MNXR104918.
- Glyceraldehyde 3-phosphate + Nicotinamide adenine dinucleotide + hydrogenphosphate <-> 3-Phospho-D-glyceroyl phosphate + proton + Nicotinamide adenine dinucleotide - reduced in the cytosol. Glyceraldehyde-3-Phosphate Dehydrogenase (EC 1.2.1.12, 1.2.1.59), encoded by 1116012.3.1759_11.peg. Rhea 10303; KEGG R01061; MetaNetX MNXR100040.
- 3-Phospho-D-glyceroyl phosphate + Water -> 3-Phospho-D-glycerate + proton + hydrogenphosphate in the cytosol. Acylphosphatase (EC 3.6.1.7), encoded by EC2756500_RS13890. KEGG R01515; MetaNetX MNXR95410.
- 3-Phospho-D-glycerate + ATP <-> 3-Phospho-D-glyceroyl phosphate + ADP in the cytosol. Phosphoglycerate Kinase (EC 2.7.2.3), encoded by 1116012.3.3430_30.peg. Rhea 14804; KEGG R01512; MetaNetX MNXR102538.
- 3-Phospho-D-glyceroyl phosphate <-> 2,3-bisphosphonato-D-glycerate(5-) + proton in the cytosol. Diphosphoglyceromutase (EC 5.4.2.4), encoded by EC2756500_RS12380. MetaNetX MNXR97765.
- D-Glycerate 2-phosphate <-> 3-Phospho-D-glycerate in the cytosol. Phosphoglycerate Mutase (EC 5.4.2.1, 5.4.2.11, 5.4.2.12), encoded by 1116012.3.1017_33.peg or 1116012.3.5189_33.peg. Rhea 15904; KEGG R01518; MetaNetX MNXR102547.
- D-Fructose 1,6-bisphosphate + Water -> D-Fructose 6-phosphate + hydrogenphosphate in the cytosol. Fructose-Bisphosphatase (EC 3.1.3.11), encoded by 1116012.3.3434_10.peg or 1116012.3.4658_10.peg or 1116012.3.5001_8.peg. MetaNetX MNXR99465.
- D-Glucose 6-phosphate <-> D-Fructose 6-phosphate in the cytosol. Glucose-6-Phosphate Isomerase (EC 5.3.1.9), encoded by 1116012.3.4756_27.peg. MetaNetX MNXR102535.
- beta D-Glucose 1-phosphate <-> beta-D-glucose 6-phosphate in the cytosol. phosphoglucomutase (EC 5.4.2.2), encoded by (EC2756500_RS08385 or WP_000775799.1) or (EC2756500_RS08385 or WP_000775799.1). MetaNetX MNXR6562.
- D-Glucose 1-phosphate <-> D-Glucose 6-phosphate in the cytosol. Phosphoglucomutase (EC 5.4.2.2, 5.4.2.5, 5.4.2.8), encoded by (EC2756500_RS04865 or WP_001295675.1) or (EC2756500_RS08385 or WP_000775799.1). KEGG R08639; MetaNetX MNXR102548.
- Water + Salicin 6-phosphate -> 2-(Hydroxymethyl)phenol + beta-D-glucose 6-phosphate in the cytosol. Salicin 6 phosphate glucohydrolase (EC 3.2.1.86), encoded by EC2756500_RS16290 or (WP_000012618.1 or EC2756500_RS22765 or EC2756500_RS09515 or EC2756500_RS17405 or WP_000078722.1 or WP_001344773.1 or WP_000110316.1) or (WP_000078722.1 or WP_001344773.1 or WP_000110316.1 or WP_000012618.1 or EC2756500_RS09515 or EC2756500_RS22765 or EC2756500_RS17405). MetaNetX MNXR54928.
- Arbutin 6-phosphate + Water -> D-Glucose 6-phosphate + Hydroquinone in the cytosol. Arbutin 6-phosphate glucohydrolase (EC 3.2.1.86), encoded by EC2756500_RS17405 or EC2756500_RS22765 or WP_000012618.1 or EC2756500_RS09515 or WP_000110316.1 or WP_000078722.1 or WP_001344773.1. MetaNetX MNXR80352.
- Arbutin 6-phosphate + Water -> beta-D-glucose 6-phosphate + Hydroquinone in the cytosol. Arbutin 6-phosphate glucohydrolase (EC 3.2.1.86), encoded by EC2756500_RS16290 or (EC2756500_RS17405 or EC2756500_RS09515 or WP_000012618.1 or EC2756500_RS22765 or WP_000078722.1 or WP_001344773.1 or WP_000110316.1) or (WP_000078722.1 or WP_001344773.1 or WP_000110316.1 or EC2756500_RS09515 or WP_000012618.1 or EC2756500_RS22765 or EC2756500_RS17405). MetaNetX MNXR79708.
- alpha-D-Hexose 1-phosphate <-> alpha-D-Hexose 6-phosphate in the cytosol. alpha-D-Hexose 1-phosphate 1,6-phosphomutase, encoded by WP_000775799.1 or EC2756500_RS08385.
- Ethanol + Nicotinamide adenine dinucleotide <-> Acetaldehyde + proton + Nicotinamide adenine dinucleotide - reduced in the cytosol. alcohol dehydrogenase (ethanol) (EC 1.1.1.1, 1.1.1.71), encoded by (WP_000737340.1 or EC2756500_RS25710 or EC2756500_RS07965 or EC2756500_RS22055 or EC2756500_RS09185 or WP_001349988.1 or EC2756500_RS03070) or (EC2756500_RS03070 or WP_001349988.1 or EC2756500_RS09185 or EC2756500_RS22055 or EC2756500_RS07965 or WP_000737340.1 or EC2756500_RS25710). Rhea 25293; KEGG R00754; MetaNetX MNXR95725.
- Acetaldehyde + Water + Nicotinamide adenine dinucleotide -> Acetate + 2 proton + Nicotinamide adenine dinucleotide - reduced in the cytosol. Aldehyde Dehydrogenase (Acetaldehyde, NAD) (EC 1.2.1.3, 1.2.1.5), encoded by WP_001456128.1 or WP_000183978.1 or WP_000153502.1 or WP_001075711.1. Rhea 25297; KEGG R00710; MetaNetX MNXR95749.
- Acetate + ATP + Coenzyme A -> Acetyl-CoA + AMP + Diphosphate in the cytosol. Acetyl Coenzyme A Synthetase (EC 6.2.1.1), encoded by EC2756500_RS24560 or WP_004005370.1. Rhea 23179; KEGG R00235; MetaNetX MNXR95413.
- S-Acetyldihydrolipoamide + Coenzyme A <-> Acetyl-CoA + dihydrolipoamide in the cytosol. pyruvate dehydrogenase (dihydrolipoamide) reversible (EC 2.3.1.12), encoded by EC2756500_RS01995. MetaNetX MNXR55828.
- dihydrolipoamide + Nicotinamide adenine dinucleotide -> proton + lipoamide + Nicotinamide adenine dinucleotide - reduced in the cytosol. pyruvate dehydrogenase (dihydrolipoamide dehydrogenase) (EC 1.8.1.4), encoded by EC2756500_RS02000 or EC2756500_RS02000 or EC2756500_RS02940. MetaNetX MNXR55548.
- D-Glyceraldehyde + Water + Nicotinamide adenine dinucleotide -> D-glycerate + 2 proton + Nicotinamide adenine dinucleotide - reduced in the cytosol. aldehyde dehydrogenase D glyceraldehyde NAD, encoded by WP_000183978.1 or WP_001456128.1 or WP_000153502.1 or WP_001075711.1.
- 6-Phospho-beta-D-glucosyl-(1,4)-D-glucose + Water -> D-Glucose 6-phosphate + D-glucose in the cytosol. 6-phospho-beta-glucosidase (EC 3.2.1.86), encoded by (WP_000110316.1 or WP_001344773.1 or WP_000078722.1 or WP_000012618.1 or EC2756500_RS09515 or EC2756500_RS22765 or EC2756500_RS17405) or (EC2756500_RS17405 or WP_000012618.1 or EC2756500_RS22765 or EC2756500_RS09515 or WP_000110316.1 or WP_000078722.1 or WP_001344773.1). MetaNetX MNXR93692.
- beta D-glucose <-> D-glucose in the cytosol. aldose 1-epimerase (glucose), reversible (EC 5.1.3.3), encoded by (EC2756500_RS05240 or WP_001167553.1) or EC2756500_RS05255. MetaNetX MNXR93728.
- ATP + D-glucose -> ADP + D-Glucose 6-phosphate + proton in the cytosol. Hexokinase (D-Glucose:ATP) (EC 2.7.1.1, 2.7.1.2), encoded by WP_000170349.1 or EC2756500_RS14680. Rhea 17828; KEGG R00299; MetaNetX MNXR100612.
- D-Glycerate 2-phosphate <-> Water + Phosphoenolpyruvate in the cytosol. Enolase (EC 4.2.1.11), encoded by 1116012.3.3258_3.peg. Rhea 10167; KEGG R00658; MetaNetX MNXR97932.
- ADP + proton + Phosphoenolpyruvate -> ATP + Pyruvate in the cytosol. Pyruvate Kinase (EC 2.7.1.40), encoded by 1116012.3.1998_36.peg or 1116012.3.2289_36.peg. Rhea 18160; KEGG R00200; MetaNetX MNXR103371.
- L-lactate + Nicotinamide adenine dinucleotide <-> proton + Nicotinamide adenine dinucleotide - reduced + Pyruvate in the cytosol. L-Lactate Dehydrogenase (EC 1.1.1.27), encoded by EC2756500_RS22170 or EC2756500_RS22170. Rhea 23447; KEGG R00703; MetaNetX MNXR101040.
- ATP + Water + Pyruvate -> AMP + 2 proton + Phosphoenolpyruvate + hydrogenphosphate in the cytosol. phosphoenolpyruvate synthase (EC 2.7.9.2), encoded by EC2756500_RS10355 or WP_000069375.1. MetaNetX MNXR4414.
- ATP + D-Fructose 1-phosphate -> ADP + D-Fructose 1,6-bisphosphate + proton in the cytosol. fructose-1-phosphate kinase (EC 2.7.1.56), encoded by (unknown gene and (WP_000091263.1 or EC2756500_RS13075)) or (WP_000053418.1 or EC2756500_RS05245). MetaNetX MNXR2301.
- D-Glucose 1-phosphate + Water -> D-glucose + hydrogenphosphate in the cytosol. Glucose-1-phosphatase, irreversible, encoded by EC2756500_RS06650.
- ATP + D-Glucose 1-phosphate + proton -> ADP alpha-D-glucoside(2-) + Diphosphate in the cytosol. glucose-1-phosphate adenylyltransferase (EC 2.7.7.27), encoded by unknown gene and (WP_000253975.1 or EC2756500_RS21135). MetaNetX MNXR33815.
- ATP + beta D-glucose -> ADP + beta-D-glucose 6-phosphate + proton in the cytosol. ATPD-glucose 6-phosphotransferase (EC 2.7.1.1), encoded by WP_000170349.1 or EC2756500_RS14680. MetaNetX MNXR5673.
- 3-Phospho-D-erythronate <-> Water + Phosphoenol-4-deoxy-3-tetrulosonate in the cytosol. 3-Phospho-D-erythronate hydro-lyase, encoded by WP_001255609.1 or EC2756500_RS13520.
- ATP + D-Tagatose 6-phosphate -> ADP + proton + D-Tagatose 1,6-biphosphate in the cytosol. Phosphofructokinase (EC 2.7.1.11), encoded by ((WP_000091263.1 or EC2756500_RS13075) and unknown gene) or EC2756500_RS23765 or (WP_000053418.1 or EC2756500_RS05245). MetaNetX MNXR4173.

Subsystem: Glycolysis/gluconeogenesis